One subsystem of reduced_model_S2 (LewisLabUCSD/iCHO3K), a genome-scale metabolic model of an organism or community that the file does not name: 942 reactions and 207 genes (part 6 of 6).

797. Y+LAT2 Utilized transport
   l-lysinium(1+) [cytosol] + sodium [extracellular space] + l-threonine [extracellular space] → l-threonine [cytosol] + sodium [cytosol] + l-lysinium(1+) [extracellular space]
   Genes: Slc7a6 and Slc3a2

798. Amino Acid-Polyamine-Organocation (APC) TCDB:2.A.3.8.15
   l-valine [cytosol] + l-lysinium(1+) [extracellular space] → l-lysinium(1+) [cytosol] + l-valine [extracellular space]
   Genes: (Slc7a6 or Slc7a9) and Slc3a2

799. L-valine transport via diffusion (extracellular to cytosol)
   l-valine [extracellular space] ⇌ l-valine [cytosol]
   Genes: Slc43a1 or Slc43a2

800. Amino Acid-Polyamine-Organocation (APC) TCDB:2.A.3.8.1
   l-valine [cytosol] + l-serine [extracellular space] ⇌ l-serine [cytosol] + l-valine [extracellular space]
   Genes: Slc7a5

801. Amino Acid-Polyamine-Organocation (APC) TCDB:2.A.3.8.1
   l-threonine [cytosol] + l-serine [extracellular space] ⇌ l-serine [cytosol] + l-threonine [extracellular space]
   Genes: Slc7a5

802. Y+LAT2 Utilized transport
   l-serine [cytosol] + sodium [extracellular space] + l-tryptophan [extracellular space] → l-tryptophan [cytosol] + sodium [cytosol] + l-serine [extracellular space]
   Genes: Slc7a6 and Slc3a2

803. Y+LAT2 Utilized transport
   l-tryptophan [cytosol] + sodium [extracellular space] + l-serine [extracellular space] → l-serine [cytosol] + sodium [cytosol] + l-tryptophan [extracellular space]
   Genes: Slc7a6 and Slc3a2

804. Y+LAT2 Utilized transport
   l-serine [cytosol] + sodium [extracellular space] + l-tyrosine [extracellular space] → l-tyrosine [cytosol] + sodium [cytosol] + l-serine [extracellular space]
   Genes: Slc7a6 and Slc3a2

805. Y+LAT2 Utilized transport
   l-tyrosine [cytosol] + sodium [extracellular space] + l-serine [extracellular space] → l-serine [cytosol] + sodium [cytosol] + l-tyrosine [extracellular space]
   Genes: Slc7a6 and Slc3a2

806. Y+LAT2 Utilized transport
   l-serine [cytosol] + sodium [extracellular space] + l-proline [extracellular space] → l-proline [cytosol] + sodium [cytosol] + l-serine [extracellular space]
   Genes: Slc7a6 and Slc3a2

807. Amino Acid-Polyamine-Organocation (APC) TCDB:2.A.3.8.1
   l-proline [cytosol] + l-tyrosine [extracellular space] ⇌ l-tyrosine [cytosol] + l-proline [extracellular space]
   Genes: Slc7a5

808. Amino Acid-Polyamine-Organocation (APC) TCDB:2.A.3.8.1
   l-valine [cytosol] + l-proline [extracellular space] ⇌ l-proline [cytosol] + l-valine [extracellular space]
   Genes: Slc7a5 and Slc3a2

809. Amino Acid-Polyamine-Organocation (APC) TCDB:2.A.3.8.1
   l-threonine [cytosol] + l-proline [extracellular space] ⇌ l-proline [cytosol] + l-threonine [extracellular space]
   Genes: Slc7a5 and Slc3a2

810. Y+LAT2 Utilized transport
   l-proline [cytosol] + sodium [extracellular space] + l-serine [extracellular space] → l-serine [cytosol] + sodium [cytosol] + l-proline [extracellular space]
   Genes: Slc7a6 and Slc3a2

811. Y+LAT2 Utilized transport
   l-methionine [cytosol] + sodium [extracellular space] + l-proline [extracellular space] → l-proline [cytosol] + sodium [cytosol] + l-methionine [extracellular space]
   Genes: Slc7a6 and Slc3a2

812. Y+LAT2 Utilized transport
   l-proline [cytosol] + sodium [extracellular space] + l-methionine [extracellular space] → l-methionine [cytosol] + sodium [cytosol] + l-proline [extracellular space]
   Genes: Slc7a6 and Slc3a2

813. Y+LAT2 Utilized transport
   l-methionine [cytosol] + sodium [extracellular space] + l-valine [extracellular space] → l-valine [cytosol] + sodium [cytosol] + l-methionine [extracellular space]
   Genes: Slc7a6 and Slc3a2

814. Y+LAT2 Utilized transport
   l-valine [cytosol] + sodium [extracellular space] + l-methionine [extracellular space] → l-methionine [cytosol] + sodium [cytosol] + l-valine [extracellular space]
   Genes: Slc7a6 and Slc3a2

815. Y+LAT2 Utilized transport
   l-methionine [cytosol] + sodium [extracellular space] + l-threonine [extracellular space] → l-threonine [cytosol] + sodium [cytosol] + l-methionine [extracellular space]
   Genes: Slc7a6 and Slc3a2

816. Y+LAT2 Utilized transport
   l-threonine [cytosol] + sodium [extracellular space] + l-methionine [extracellular space] → l-methionine [cytosol] + sodium [cytosol] + l-threonine [extracellular space]
   Genes: Slc7a6 and Slc3a2

817. L-threonine via sodium symport
   sodium [extracellular space] + l-threonine [extracellular space] → l-threonine [cytosol] + sodium [cytosol]
   Genes: Slc38a1 or Slc38a2 or Slc38a4

818. Amino Acid-Polyamine-Organocation (APC) TCDB:2.A.3.8.1
   l-threonine [cytosol] + l-tryptophan [extracellular space] ⇌ l-tryptophan [cytosol] + l-threonine [extracellular space]
   Genes: Slc7a5

819. Amino Acid-Polyamine-Organocation (APC) TCDB:2.A.3.8.1
   l-threonine [cytosol] + l-tyrosine [extracellular space] ⇌ l-tyrosine [cytosol] + l-threonine [extracellular space]
   Genes: Slc7a5

820. Amino Acid-Polyamine-Organocation (APC) TCDB:2.A.3.8.1
   l-threonine [cytosol] + l-valine [extracellular space] ⇌ l-valine [cytosol] + l-threonine [extracellular space]
   Genes: Slc7a5 and Slc3a2

821. Y+LAT2 Utilized transport
   l-tryptophan [cytosol] + sodium [extracellular space] + l-threonine [extracellular space] → l-threonine [cytosol] + sodium [cytosol] + l-tryptophan [extracellular space]
   Genes: Slc7a6 and Slc3a2

822. Y+LAT2 Utilized transport
   l-threonine [cytosol] + sodium [extracellular space] + l-tryptophan [extracellular space] → l-tryptophan [cytosol] + sodium [cytosol] + l-threonine [extracellular space]
   Genes: Slc7a6 and Slc3a2

823. Y+LAT2 Utilized transport
   l-tyrosine [cytosol] + sodium [extracellular space] + l-threonine [extracellular space] → l-threonine [cytosol] + sodium [cytosol] + l-tyrosine [extracellular space]
   Genes: Slc7a6 and Slc3a2

824. Y+LAT2 Utilized transport
   l-threonine [cytosol] + sodium [extracellular space] + l-tyrosine [extracellular space] → l-tyrosine [cytosol] + sodium [cytosol] + l-threonine [extracellular space]
   Genes: Slc7a6 and Slc3a2

825. Y+LAT2 Utilized transport
   l-proline [cytosol] + sodium [extracellular space] + l-threonine [extracellular space] → l-threonine [cytosol] + sodium [cytosol] + l-proline [extracellular space]
   Genes: Slc7a6 and Slc3a2

826. Y+LAT2 Utilized transport
   l-tryptophan [cytosol] + sodium [extracellular space] + l-proline [extracellular space] → l-proline [cytosol] + sodium [cytosol] + l-tryptophan [extracellular space]
   Genes: Slc7a6 and Slc3a2

827. Y+LAT2 Utilized transport
   l-proline [cytosol] + sodium [extracellular space] + l-tryptophan [extracellular space] → l-tryptophan [cytosol] + sodium [cytosol] + l-proline [extracellular space]
   Genes: Slc7a6 and Slc3a2

828. Y+LAT2 Utilized transport
   l-tyrosine [cytosol] + sodium [extracellular space] + l-proline [extracellular space] → l-proline [cytosol] + sodium [cytosol] + l-tyrosine [extracellular space]
   Genes: Slc7a6 and Slc3a2

829. Y+LAT2 Utilized transport
   l-proline [cytosol] + sodium [extracellular space] + l-tyrosine [extracellular space] → l-tyrosine [cytosol] + sodium [cytosol] + l-proline [extracellular space]
   Genes: Slc7a6 and Slc3a2

830. Y+LAT2 Utilized transport
   l-valine [cytosol] + sodium [extracellular space] + l-proline [extracellular space] → l-proline [cytosol] + sodium [cytosol] + l-valine [extracellular space]
   Genes: Slc7a6 and Slc3a2

831. Y+LAT2 Utilized transport
   l-proline [cytosol] + sodium [extracellular space] + l-valine [extracellular space] → l-valine [cytosol] + sodium [cytosol] + l-proline [extracellular space]
   Genes: Slc7a6 and Slc3a2

832. Y+LAT2 Utilized transport
   l-threonine [cytosol] + sodium [extracellular space] + l-proline [extracellular space] → l-proline [cytosol] + sodium [cytosol] + l-threonine [extracellular space]
   Genes: Slc7a6 and Slc3a2

833. Amino Acid-Polyamine-Organocation (APC) TCDB:2.A.3.8.15
   ornithine [extracellular space] + l-proline [cytosol] → ornithine [cytosol] + l-proline [extracellular space]
   Genes: (Slc7a6 or Slc7a9) and Slc3a2

834. Y+LAT2 Utilized transport
   ornithine [cytosol] + sodium [extracellular space] + l-tryptophan [extracellular space] → ornithine [extracellular space] + l-tryptophan [cytosol] + sodium [cytosol]
   Genes: Slc7a6 and Slc3a2

835. Amino Acid-Polyamine-Organocation (APC) TCDB:2.A.3.8.15
   ornithine [extracellular space] + l-tryptophan [cytosol] → ornithine [cytosol] + l-tryptophan [extracellular space]
   Genes: (Slc7a6 or Slc7a9) and Slc3a2

836. Y+LAT2 Utilized transport
   ornithine [cytosol] + sodium [extracellular space] + l-phenylalanine [extracellular space] → ornithine [extracellular space] + l-phenylalanine [cytosol] + sodium [cytosol]
   Genes: Slc7a6 and Slc3a2

837. Amino Acid-Polyamine-Organocation (APC) TCDB:2.A.3.8.15
   ornithine [extracellular space] + l-phenylalanine [cytosol] → ornithine [cytosol] + l-phenylalanine [extracellular space]
   Genes: (Slc7a6 or Slc7a9) and Slc3a2

838. Y+LAT2 Utilized transport
   ornithine [cytosol] + sodium [extracellular space] + l-tyrosine [extracellular space] → ornithine [extracellular space] + l-tyrosine [cytosol] + sodium [cytosol]
   Genes: Slc7a6 and Slc3a2

839. Amino Acid-Polyamine-Organocation (APC) TCDB:2.A.3.8.15
   ornithine [extracellular space] + l-tyrosine [cytosol] → ornithine [cytosol] + l-tyrosine [extracellular space]
   Genes: (Slc7a6 or Slc7a9) and Slc3a2

840. Y+LAT2 Utilized transport
   ornithine [cytosol] + sodium [extracellular space] + l-proline [extracellular space] → ornithine [extracellular space] + l-proline [cytosol] + sodium [cytosol]
   Genes: Slc7a6 and Slc3a2

841. Amino Acid-Polyamine-Organocation (APC) TCDB:2.A.3.8.15
   ornithine [extracellular space] + l-valine [cytosol] → ornithine [cytosol] + l-valine [extracellular space]
   Genes: (Slc7a6 or Slc7a9) and Slc3a2

842. Y+LAT2 Utilized transport
   ornithine [cytosol] + sodium [extracellular space] + l-valine [extracellular space] → ornithine [extracellular space] + l-valine [cytosol] + sodium [cytosol]
   Genes: Slc7a6 and Slc3a2

843. Amino Acid-Polyamine-Organocation (APC) TCDB:2.A.3.8.15
   ornithine [extracellular space] + l-threonine [cytosol] → ornithine [cytosol] + l-threonine [extracellular space]
   Genes: (Slc7a6 or Slc7a9) and Slc3a2

844. Y+LAT2 Utilized transport
   ornithine [cytosol] + sodium [extracellular space] + l-threonine [extracellular space] → ornithine [extracellular space] + l-threonine [cytosol] + sodium [cytosol]
   Genes: Slc7a6 and Slc3a2

845. Y+LAT2 Utilized transport
   l-threonine [cytosol] + sodium [extracellular space] + l-valine [extracellular space] → l-valine [cytosol] + sodium [cytosol] + l-threonine [extracellular space]
   Genes: Slc7a6 and Slc3a2

846. Y+LAT2 Utilized transport
   l-valine [cytosol] + sodium [extracellular space] + l-threonine [extracellular space] → l-threonine [cytosol] + sodium [cytosol] + l-valine [extracellular space]
   Genes: Slc7a6 and Slc3a2

847. Amino Acid-Polyamine-Organocation (APC) TCDB:2.A.3.8.15
   l-threonine [cytosol] + l-lysinium(1+) [extracellular space] → l-lysinium(1+) [cytosol] + l-threonine [extracellular space]
   Genes: (Slc7a6 or Slc7a9) and Slc3a2

848. Y+LAT2 Utilized transport
   l-histidine [cytosol] + sodium [extracellular space] + l-threonine [extracellular space] → l-threonine [cytosol] + sodium [cytosol] + l-histidine [extracellular space]
   Genes: Slc7a6 and Slc3a2

849. Amino Acid-Polyamine-Organocation (APC) TCDB:2.A.3.8.15
   l-threonine [cytosol] + l-argininium(1+) [extracellular space] → l-argininium(1+) [cytosol] + l-threonine [extracellular space]
   Genes: (Slc7a6 or Slc7a9) and Slc3a2

850. Amino Acid-Polyamine-Organocation (APC) TCDB:2.A.3.8.1
   l-valine [cytosol] + l-tryptophan [extracellular space] ⇌ l-tryptophan [cytosol] + l-valine [extracellular space]
   Genes: Slc7a5

851. Amino Acid-Polyamine-Organocation (APC) TCDB:2.A.3.8.1
   l-tyrosine [cytosol] + l-tryptophan [extracellular space] ⇌ l-tryptophan [cytosol] + l-tyrosine [extracellular space]
   Genes: Slc7a5

852. Y+LAT2 Utilized transport
   l-tryptophan [cytosol] + sodium [extracellular space] + l-tyrosine [extracellular space] → l-tyrosine [cytosol] + sodium [cytosol] + l-tryptophan [extracellular space]
   Genes: Slc7a6 and Slc3a2

853. Y+LAT2 Utilized transport
   l-tyrosine [cytosol] + sodium [extracellular space] + l-tryptophan [extracellular space] → l-tryptophan [cytosol] + sodium [cytosol] + l-tyrosine [extracellular space]
   Genes: Slc7a6 and Slc3a2

854. Y+LAT2 Utilized transport
   l-tryptophan [cytosol] + sodium [extracellular space] + l-valine [extracellular space] → l-valine [cytosol] + sodium [cytosol] + l-tryptophan [extracellular space]
   Genes: Slc7a6 and Slc3a2

855. Y+LAT2 Utilized transport
   l-valine [cytosol] + sodium [extracellular space] + l-tryptophan [extracellular space] → l-tryptophan [cytosol] + sodium [cytosol] + l-valine [extracellular space]
   Genes: Slc7a6 and Slc3a2

856. Amino Acid-Polyamine-Organocation (APC) TCDB:2.A.3.8.1
   l-valine [cytosol] + l-tyrosine [extracellular space] ⇌ l-tyrosine [cytosol] + l-valine [extracellular space]
   Genes: Slc7a5

857. Y+LAT2 Utilized transport
   l-tyrosine [cytosol] + sodium [extracellular space] + l-valine [extracellular space] → l-valine [cytosol] + sodium [cytosol] + l-tyrosine [extracellular space]
   Genes: Slc7a6 and Slc3a2

858. Y+LAT2 Utilized transport
   l-valine [cytosol] + sodium [extracellular space] + l-tyrosine [extracellular space] → l-tyrosine [cytosol] + sodium [cytosol] + l-valine [extracellular space]
   Genes: Slc7a6 and Slc3a2

859. Y+LAT2 Utilized transport
   l-serine [cytosol] + sodium [extracellular space] + l-valine [extracellular space] → l-valine [cytosol] + sodium [cytosol] + l-serine [extracellular space]
   Genes: Slc7a6 and Slc3a2

860. Y+LAT2 Utilized transport
   l-valine [cytosol] + sodium [extracellular space] + l-serine [extracellular space] → l-serine [cytosol] + sodium [cytosol] + l-valine [extracellular space]
   Genes: Slc7a6 and Slc3a2

861. Amino Acid-Polyamine-Organocation (APC) TCDB:2.A.3.8.15
   l-valine [cytosol] + l-argininium(1+) [extracellular space] → l-argininium(1+) [cytosol] + l-valine [extracellular space]
   Genes: (Slc7a6 or Slc7a9) and Slc3a2

862. calcium (Ca+2) transport out via proton antiport (periplasm)
   proton [extracellular space] + calcium [cytosol] → proton [cytosol] + calcium [extracellular space]
   Genes: Letm1

863. Na+/Ca2+-NH4+ exchange
   ammonium [extracellular space] + 4 sodium [cytosol] + calcium [extracellular space] ⇌ ammonium [cytosol] + 4 sodium [extracellular space] + calcium [cytosol]
   Genes: Slc24a1 or Slc24a2 or Slc24a3 or Slc24a4 or Slc24a5

864. Ca ATPase
   atp c10h12n5o13p3 [cytosol] + h2o [cytosol] + 2 calcium [cytosol] → phosphate [cytosol] + proton [extracellular space] + adp c10h12n5o10p2 [cytosol] + 2 calcium [extracellular space]
   Genes: Atp2b2 or Atp2b4 or Atp2b1 or Atp2b3

865. Coprostanol ABC bile acid transporter
   atp c10h12n5o13p3 [cytosol] + h2o [cytosol] + coprostanol [cytosol] → proton [cytosol] + phosphate [cytosol] + adp c10h12n5o10p2 [cytosol] + coprostanol [extracellular space]
   Genes: Abcc3 or Abcb11 or Abcc2 or Abcc4

866. Coprostanol transport via sodium cotransport
   2 sodium [extracellular space] + coprostanol [extracellular space] → 2 sodium [cytosol] + coprostanol [cytosol]
   Genes: Slc10a1 or Slc10a2

867. Copper transport (uniport)
   copper [extracellular space] → copper [cytosol]
   Genes: Slc31a2 or Slc31a1

868. Copper ATPase, golgi
   atp c10h12n5o13p3 [cytosol] + h2o [cytosol] + copper [cytosol] → phosphate [cytosol] + proton [extracellular space] + adp c10h12n5o10p2 [cytosol] + copper [extracellular space]
   Genes: Atp7a or Atp7b

869. fatty acid transport via diffusion
   eicosatetranoic acid [extracellular space] ⇌ eicosatetranoic acid [cytosol]
   Genes: Slc27a1 or Slc27a2 or Slc27a3 or Slc27a4 or Slc27a5 or Slc27a6

870. HMR 0359
   atp c10h12n5o13p3 [cytosol] + h2o [cytosol] + eicosatetranoic acid [cytosol] → proton [cytosol] + phosphate [cytosol] + adp c10h12n5o10p2 [cytosol] + eicosatetranoic acid [extracellular space]
   Genes: Abca1

871. fatty acid transport via diffusion
   elaidic acid [extracellular space] ⇌ elaidic acid [cytosol]
   Genes: Slc27a1 or Slc27a2 or Slc27a3 or Slc27a4 or Slc27a5 or Slc27a6

872. ATP-binding Cassette (ABC) TCDB:3.A.1.211.1
   atp c10h12n5o13p3 [cytosol] + h2o [cytosol] + elaidic acid [cytosol] → proton [cytosol] + phosphate [cytosol] + adp c10h12n5o10p2 [cytosol] + elaidic acid [extracellular space]
   Genes: Abca1

873. fatty acid electroneutral transport
   sodium [cytosol] + nervonic acid [cytosol] ⇌ sodium [extracellular space] + nervonic acid [extracellular space]
   Genes: Slc27a3 or Slc27a4 or Slc27a1 or Slc27a2 or Slc27a5 or Slc27a6

874. Transport of 15-Tetracosenoate, Diffusion
   atp c10h12n5o13p3 [cytosol] + h2o [cytosol] + nervonic acid [extracellular space] → proton [cytosol] + phosphate [cytosol] + adp c10h12n5o10p2 [cytosol] + nervonic acid [cytosol]
   Genes: Slc27a1 or Slc27a2 or Slc27a3 or Slc27a4 or Slc27a5 or Slc27a6

875. Transport of Bile Acid, Sulfochenodeoxycholate, Active Transport
   atp c10h12n5o13p3 [cytosol] + h2o [cytosol] + sulfochenodeoxycholate [cytosol] → proton [cytosol] + phosphate [cytosol] + adp c10h12n5o10p2 [cytosol] + sulfochenodeoxycholate [extracellular space]
   Genes: Abcc3 or Abcc4 or Abcc2 or Abcg2

876. Glycoside-Pentoside-Hexuronide (GPH):Cation Symporter TCDB:2.A.28.1.1
   2 sodium [extracellular space] + sulfochenodeoxycholate [extracellular space] → 2 sodium [cytosol] + sulfochenodeoxycholate [cytosol]
   Genes: Slc10a1

877. HMR 0191
   tridecanoic acid [extracellular space] ⇌ tridecanoic acid [cytosol]
   Genes: Slc27a6 or Fabp3 or Slc27a1 or Cd36 or Slc27a3 or LOC100754451 or Fabp1 or Fabp7 or Fabp5 or Slc27a4 or Fabp6 or Fabp4 or Fabp12 or Fabp9

878. HMR 0194
   atp c10h12n5o13p3 [cytosol] + h2o [cytosol] + tridecanoic acid [cytosol] → proton [cytosol] + phosphate [cytosol] + adp c10h12n5o10p2 [cytosol] + tridecanoic acid [extracellular space]
   Genes: Abca1

879. HMR 0203
   7z-tetradecenoic acid [extracellular space] ⇌ 7z-tetradecenoic acid [cytosol]
   Genes: Slc27a6 or Fabp3 or Slc27a1 or Cd36 or Slc27a3 or LOC100754451 or Fabp1 or Fabp7 or Fabp5 or Slc27a4 or Fabp6 or Fabp4 or Fabp12 or Fabp9

880. HMR 0207
   atp c10h12n5o13p3 [cytosol] + h2o [cytosol] + 7z-tetradecenoic acid [cytosol] → proton [cytosol] + phosphate [cytosol] + adp c10h12n5o10p2 [cytosol] + 7z-tetradecenoic acid [extracellular space]
   Genes: Abca1

881. HMR 0208
   5z-tetradecenoic acid [extracellular space] ⇌ 5z-tetradecenoic acid [cytosol]
   Genes: Slc27a6 or Fabp3 or Slc27a1 or Cd36 or Slc27a3 or LOC100754451 or Fabp1 or Fabp7 or Fabp5 or Slc27a4 or Fabp6 or Fabp4 or Fabp12 or Fabp9

882. HMR 0211
   atp c10h12n5o13p3 [cytosol] + h2o [cytosol] + 5z-tetradecenoic acid [cytosol] → proton [cytosol] + phosphate [cytosol] + adp c10h12n5o10p2 [cytosol] + 5z-tetradecenoic acid [extracellular space]
   Genes: Abca1

883. HMR 0232
   7z-hexadecenoic acid [extracellular space] ⇌ 7z-hexadecenoic acid [cytosol]
   Genes: Slc27a6 or Fabp3 or Slc27a1 or Cd36 or Slc27a3 or LOC100754451 or Fabp1 or Fabp7 or Fabp5 or Slc27a4 or Fabp6 or Fabp4 or Fabp12 or Fabp9

884. HMR 0235
   atp c10h12n5o13p3 [cytosol] + h2o [cytosol] + 7z-hexadecenoic acid [cytosol] → proton [cytosol] + phosphate [cytosol] + adp c10h12n5o10p2 [cytosol] + 7z-hexadecenoic acid [extracellular space]
   Genes: Abca1

885. HMR 0240
   10z-heptadecenoic acid [extracellular space] ⇌ 10z-heptadecenoic acid [cytosol]
   Genes: Slc27a6 or Fabp3 or Slc27a1 or Cd36 or Slc27a3 or LOC100754451 or Fabp1 or Fabp7 or Fabp5 or Slc27a4 or Fabp6 or Fabp4 or Fabp12 or Fabp9

886. HMR 0243
   atp c10h12n5o13p3 [cytosol] + h2o [cytosol] + 10z-heptadecenoic acid [cytosol] → proton [cytosol] + phosphate [cytosol] + adp c10h12n5o10p2 [cytosol] + 10z-heptadecenoic acid [extracellular space]
   Genes: Abca1

887. HMR 0244
   9z-heptadecenoic acid [extracellular space] ⇌ 9z-heptadecenoic acid [cytosol]
   Genes: Slc27a6 or Fabp3 or Slc27a1 or Cd36 or Slc27a3 or LOC100754451 or Fabp1 or Fabp7 or Fabp5 or Slc27a4 or Fabp6 or Fabp4 or Fabp12 or Fabp9

888. HMR 0247
   atp c10h12n5o13p3 [cytosol] + h2o [cytosol] + 9z-heptadecenoic acid [cytosol] → proton [cytosol] + phosphate [cytosol] + adp c10h12n5o10p2 [cytosol] + 9z-heptadecenoic acid [extracellular space]
   Genes: Abca1

889. HMR 0254
   13z-octadecenoic acid [extracellular space] ⇌ 13z-octadecenoic acid [cytosol]
   Genes: Slc27a6 or Fabp3 or Slc27a1 or Cd36 or Slc27a3 or LOC100754451 or Fabp1 or Fabp7 or Fabp5 or Slc27a4 or Fabp6 or Fabp4 or Fabp12 or Fabp9

890. HMR 0257
   atp c10h12n5o13p3 [cytosol] + h2o [cytosol] + 13z-octadecenoic acid [cytosol] → proton [cytosol] + phosphate [cytosol] + adp c10h12n5o10p2 [cytosol] + 13z-octadecenoic acid [extracellular space]
   Genes: Abca1

891. HMR 0270
   7z-octadecenoic acid [extracellular space] ⇌ 7z-octadecenoic acid [cytosol]
   Genes: Slc27a6 or Fabp3 or Slc27a1 or Cd36 or Slc27a3 or LOC100754451 or Fabp1 or Fabp7 or Fabp5 or Slc27a4 or Fabp6 or Fabp4 or Fabp12 or Fabp9

892. HMR 0273
   atp c10h12n5o13p3 [cytosol] + h2o [cytosol] + 7z-octadecenoic acid [cytosol] → proton [cytosol] + phosphate [cytosol] + adp c10h12n5o10p2 [cytosol] + 7z-octadecenoic acid [extracellular space]
   Genes: Abca1

893. HMR 0278
   nonadecanoic acid [extracellular space] ⇌ nonadecanoic acid [cytosol]
   Genes: Slc27a6 or Fabp3 or Slc27a1 or Cd36 or Slc27a3 or LOC100754451 or Fabp1 or Fabp7 or Fabp5 or Slc27a4 or Fabp6 or Fabp4 or Fabp12 or Fabp9

894. HMR 0281
   atp c10h12n5o13p3 [cytosol] + h2o [cytosol] + nonadecanoic acid [cytosol] → proton [cytosol] + phosphate [cytosol] + adp c10h12n5o10p2 [cytosol] + nonadecanoic acid [extracellular space]
   Genes: Abca1

895. HMR 0288
   13z-eicosenoic acid [extracellular space] ⇌ 13z-eicosenoic acid [cytosol]
   Genes: Slc27a6 or Fabp3 or Slc27a1 or Cd36 or Slc27a3 or LOC100754451 or Fabp1 or Fabp7 or Fabp5 or Slc27a4 or Fabp6 or Fabp4 or Fabp12 or Fabp9

896. HMR 0291
   atp c10h12n5o13p3 [cytosol] + h2o [cytosol] + 13z-eicosenoic acid [cytosol] → proton [cytosol] + phosphate [cytosol] + adp c10h12n5o10p2 [cytosol] + 13z-eicosenoic acid [extracellular space]
   Genes: Abca1

897. HMR 0296
   9z-eicosenoic acid [extracellular space] ⇌ 9z-eicosenoic acid [cytosol]
   Genes: Slc27a6 or Fabp3 or Slc27a1 or Cd36 or Slc27a3 or LOC100754451 or Fabp1 or Fabp7 or Fabp5 or Slc27a4 or Fabp6 or Fabp4 or Fabp12 or Fabp9

898. HMR 0299
   atp c10h12n5o13p3 [cytosol] + h2o [cytosol] + 9z-eicosenoic acid [cytosol] → proton [cytosol] + phosphate [cytosol] + adp c10h12n5o10p2 [cytosol] + 9z-eicosenoic acid [extracellular space]
   Genes: Abca1

899. HMR 0300
   8z,11z-eicosadienoic acid [extracellular space] ⇌ 8z,11z-eicosadienoic acid [cytosol]
   Genes: Slc27a6 or Fabp3 or Slc27a1 or Cd36 or Slc27a3 or LOC100754451 or Fabp1 or Fabp7 or Fabp5 or Slc27a4 or Fabp6 or Fabp4 or Fabp12 or Fabp9

900. HMR 0303
   atp c10h12n5o13p3 [cytosol] + h2o [cytosol] + 8z,11z-eicosadienoic acid [cytosol] → proton [cytosol] + phosphate [cytosol] + adp c10h12n5o10p2 [cytosol] + 8z,11z-eicosadienoic acid [extracellular space]
   Genes: Abca1

901. HMR 0304
   5z,8z,11z-eicosatrienoic acid [extracellular space] ⇌ 5z,8z,11z-eicosatrienoic acid [cytosol]
   Genes: Slc27a6 or Fabp3 or Slc27a1 or Cd36 or Slc27a3 or LOC100754451 or Fabp1 or Fabp7 or Fabp5 or Slc27a4 or Fabp6 or Fabp4 or Fabp12 or Fabp9

902. HMR 0307
   atp c10h12n5o13p3 [cytosol] + h2o [cytosol] + 5z,8z,11z-eicosatrienoic acid [cytosol] → proton [cytosol] + phosphate [cytosol] + adp c10h12n5o10p2 [cytosol] + 5z,8z,11z-eicosatrienoic acid [extracellular space]
   Genes: Abca1

903. HMR 0308
   heneicosanoic acid [extracellular space] ⇌ heneicosanoic acid [cytosol]
   Genes: Slc27a6 or Fabp3 or Slc27a1 or Cd36 or Slc27a3 or LOC100754451 or Fabp1 or Fabp7 or Fabp5 or Slc27a4 or Fabp6 or Fabp4 or Fabp12 or Fabp9

904. HMR 0311
   atp c10h12n5o13p3 [cytosol] + h2o [cytosol] + heneicosanoic acid [cytosol] → proton [cytosol] + phosphate [cytosol] + adp c10h12n5o10p2 [cytosol] + heneicosanoic acid [extracellular space]
   Genes: Abca1

905. HMR 0322
   11z-docosenoic acid [extracellular space] ⇌ 11z-docosenoic acid [cytosol]
   Genes: Slc27a6 or Fabp3 or Slc27a1 or Cd36 or Slc27a3 or LOC100754451 or Fabp1 or Fabp7 or Fabp5 or Slc27a4 or Fabp6 or Fabp4 or Fabp12 or Fabp9

906. HMR 0325
   atp c10h12n5o13p3 [cytosol] + h2o [cytosol] + 11z-docosenoic acid [cytosol] → proton [cytosol] + phosphate [cytosol] + adp c10h12n5o10p2 [cytosol] + 11z-docosenoic acid [extracellular space]
   Genes: Abca1

907. HMR 0326
   tricosanoic acid [extracellular space] ⇌ tricosanoic acid [cytosol]
   Genes: Slc27a6 or Fabp3 or Slc27a1 or Cd36 or Slc27a3 or LOC100754451 or Fabp1 or Fabp7 or Fabp5 or Slc27a4 or Fabp6 or Fabp4 or Fabp12 or Fabp9

908. HMR 0329
   atp c10h12n5o13p3 [cytosol] + h2o [cytosol] + tricosanoic acid [cytosol] → proton [cytosol] + phosphate [cytosol] + adp c10h12n5o10p2 [cytosol] + tricosanoic acid [extracellular space]
   Genes: Abca1

909. HMR 0344
   17z-hexacosenoic acid [extracellular space] ⇌ 17z-hexacosenoic acid [cytosol]
   Genes: Slc27a6 or Fabp3 or Slc27a1 or Cd36 or Slc27a3 or LOC100754451 or Fabp1 or Fabp7 or Fabp5 or Slc27a4 or Fabp6 or Fabp4 or Fabp12 or Fabp9

910. HMR 0347
   atp c10h12n5o13p3 [cytosol] + h2o [cytosol] + 17z-hexacosenoic acid [cytosol] → proton [cytosol] + phosphate [cytosol] + adp c10h12n5o10p2 [cytosol] + 17z-hexacosenoic acid [extracellular space]
   Genes: Abca1

911. HMR 0380
   11z,14z,17z-eicosatrienoic acid [extracellular space] ⇌ 11z,14z,17z-eicosatrienoic acid [cytosol]
   Genes: Slc27a6 or Fabp3 or Slc27a1 or Cd36 or Slc27a3 or LOC100754451 or Fabp1 or Fabp7 or Fabp5 or Slc27a4 or Fabp6 or Fabp4 or Fabp12 or Fabp9

912. HMR 0383
   atp c10h12n5o13p3 [cytosol] + h2o [cytosol] + 11z,14z,17z-eicosatrienoic acid [cytosol] → proton [cytosol] + phosphate [cytosol] + adp c10h12n5o10p2 [cytosol] + 11z,14z,17z-eicosatrienoic acid [extracellular space]
   Genes: Abca1

913. HMR 0384
   13z,16z,19z-docosatrienoic acid [extracellular space] ⇌ 13z,16z,19z-docosatrienoic acid [cytosol]
   Genes: Slc27a6 or Fabp3 or Slc27a1 or Cd36 or Slc27a3 or LOC100754451 or Fabp1 or Fabp7 or Fabp5 or Slc27a4 or Fabp6 or Fabp4 or Fabp12 or Fabp9

914. HMR 0387
   atp c10h12n5o13p3 [cytosol] + h2o [cytosol] + 13z,16z,19z-docosatrienoic acid [cytosol] → proton [cytosol] + phosphate [cytosol] + adp c10h12n5o10p2 [cytosol] + 13z,16z,19z-docosatrienoic acid [extracellular space]
   Genes: Abca1

915. HMR 0388
   10z,13z,16z,19z-docosatetraenoic acid [extracellular space] ⇌ 10z,13z,16z,19z-docosatetraenoic acid [cytosol]
   Genes: Slc27a6 or Fabp3 or Slc27a1 or Cd36 or Slc27a3 or LOC100754451 or Fabp1 or Fabp7 or Fabp5 or Slc27a4 or Fabp6 or Fabp4 or Fabp12 or Fabp9

916. HMR 0391
   atp c10h12n5o13p3 [cytosol] + h2o [cytosol] + 10z,13z,16z,19z-docosatetraenoic acid [cytosol] → proton [cytosol] + phosphate [cytosol] + adp c10h12n5o10p2 [cytosol] + 10z,13z,16z,19z-docosatetraenoic acid [extracellular space]
   Genes: Abca1

917. HMR 0392
   12z,15z,18z,21z-tetracosatetraenoic acid [extracellular space] ⇌ 12z,15z,18z,21z-tetracosatetraenoic acid [cytosol]
   Genes: Slc27a6 or Fabp3 or Slc27a1 or Cd36 or Slc27a3 or LOC100754451 or Fabp1 or Fabp7 or Fabp5 or Slc27a4 or Fabp6 or Fabp4 or Fabp12 or Fabp9

918. HMR 0395
   atp c10h12n5o13p3 [cytosol] + h2o [cytosol] + 12z,15z,18z,21z-tetracosatetraenoic acid [cytosol] → proton [cytosol] + phosphate [cytosol] + adp c10h12n5o10p2 [cytosol] + 12z,15z,18z,21z-tetracosatetraenoic acid [extracellular space]
   Genes: Abca1

919. HMR 0428
   11z,14z-eicosadienoic acid [extracellular space] ⇌ 11z,14z-eicosadienoic acid [cytosol]
   Genes: Slc27a6 or Fabp3 or Slc27a1 or Cd36 or Slc27a3 or LOC100754451 or Fabp1 or Fabp7 or Fabp5 or Slc27a4 or Fabp6 or Fabp4 or Fabp12 or Fabp9

920. HMR 0431
   atp c10h12n5o13p3 [cytosol] + h2o [cytosol] + 11z,14z-eicosadienoic acid [cytosol] → proton [cytosol] + phosphate [cytosol] + adp c10h12n5o10p2 [cytosol] + 11z,14z-eicosadienoic acid [extracellular space]
   Genes: Abca1

921. HMR 0432
   13z,16z-docosadienoic acid [extracellular space] ⇌ 13z,16z-docosadienoic acid [cytosol]
   Genes: Slc27a6 or Fabp3 or Slc27a1 or Cd36 or Slc27a3 or LOC100754451 or Fabp1 or Fabp7 or Fabp5 or Slc27a4 or Fabp6 or Fabp4 or Fabp12 or Fabp9

922. HMR 0435
   atp c10h12n5o13p3 [cytosol] + h2o [cytosol] + 13z,16z-docosadienoic acid [cytosol] → proton [cytosol] + phosphate [cytosol] + adp c10h12n5o10p2 [cytosol] + 13z,16z-docosadienoic acid [extracellular space]
   Genes: Abca1

923. HMR 0436
   10z,13z,16z-docosatriynoic acid [extracellular space] ⇌ 10z,13z,16z-docosatriynoic acid [cytosol]
   Genes: Slc27a6 or Fabp3 or Slc27a1 or Cd36 or Slc27a3 or LOC100754451 or Fabp1 or Fabp7 or Fabp5 or Slc27a4 or Fabp6 or Fabp4 or Fabp12 or Fabp9

924. HMR 0439
   atp c10h12n5o13p3 [cytosol] + h2o [cytosol] + 10z,13z,16z-docosatriynoic acid [cytosol] → proton [cytosol] + phosphate [cytosol] + adp c10h12n5o10p2 [cytosol] + 10z,13z,16z-docosatriynoic acid [extracellular space]
   Genes: Abca1

925. Isochenodeoxycholic acid ABC bile acid transporter
   atp c10h12n5o13p3 [cytosol] + h2o [cytosol] + isochenodeoxycholic acid; 3beta,7alpha-dihydroxy-5beta-cholanic acid [cytosol] → proton [cytosol] + phosphate [cytosol] + adp c10h12n5o10p2 [cytosol] + isochenodeoxycholic acid; 3beta,7alpha-dihydroxy-5beta-cholanic acid [extracellular space]
   Genes: Abcc3 or Abcb11 or Abcc2 or Abcc4

926. Isochenodeoxycholic acid transport via sodium cotransport
   2 sodium [extracellular space] + isochenodeoxycholic acid; 3beta,7alpha-dihydroxy-5beta-cholanic acid [extracellular space] → 2 sodium [cytosol] + isochenodeoxycholic acid; 3beta,7alpha-dihydroxy-5beta-cholanic acid [cytosol]
   Genes: Slc10a1 or Slc10a2

927. Isocholic acid ABC bile acid transporter
   atp c10h12n5o13p3 [cytosol] + h2o [cytosol] + isochenodeoxycholic acid; 3beta,7alpha,12alpha-trihydroxy-5beta-cholanic acid [cytosol] → proton [cytosol] + phosphate [cytosol] + adp c10h12n5o10p2 [cytosol] + isochenodeoxycholic acid; 3beta,7alpha,12alpha-trihydroxy-5beta-cholanic acid [extracellular space]
   Genes: Abcc3 or Abcb11 or Abcc2 or Abcc4

928. Isocholic acid transport via sodium cotransport
   2 sodium [extracellular space] + isochenodeoxycholic acid; 3beta,7alpha,12alpha-trihydroxy-5beta-cholanic acid [extracellular space] → 2 sodium [cytosol] + isochenodeoxycholic acid; 3beta,7alpha,12alpha-trihydroxy-5beta-cholanic acid [cytosol]
   Genes: Slc10a1 or Slc10a2

929. Mg influx via ion channel
   magnesium [extracellular space] → magnesium [cytosol]
   Genes: Trpm6 or Trpm7

930. magnesium efflux, sodium dependent
   sodium [extracellular space] + magnesium [cytosol] → sodium [cytosol] + magnesium [extracellular space]
   Genes: Slc41a1

931. Transport by Pcft into the cell
   proton [extracellular space] + 5,10-methylenetetrahydrofolate [extracellular space] → proton [cytosol] + 5,10-methylenetetrahydrofolate [cytosol]
   Genes: Slc46a1

932. Transport by ABCa11 into Extracellular Space
   atp c10h12n5o13p3 [cytosol] + h2o [cytosol] + 5,10-methylenetetrahydrofolate [cytosol] → proton [cytosol] + phosphate [cytosol] + adp c10h12n5o10p2 [cytosol] + 5,10-methylenetetrahydrofolate [extracellular space]
   Genes: Abcc1 or Abcc2 or Abcc5 or Abcg2

933. Release of Heme into the Blood
   protoheme c34h30fen4o4 [cytosol] → protoheme c34h30fen4o4 [extracellular space]
   Genes: Slc46a1 or Flvcr1

934. heme transport
   protoheme c34h30fen4o4 [extracellular space] ⇌ protoheme c34h30fen4o4 [cytosol]
   Genes: Slc46a1 or Lrp1 or Slc48a1 or Flvcr1

935. phosphatidylserine flippase
   atp c10h12n5o13p3 [cytosol] + h2o [cytosol] + phosphatidylserine [extracellular space] → proton [cytosol] + phosphate [cytosol] + adp c10h12n5o10p2 [cytosol] + phosphatidylserine [cytosol]
   Genes: Atp8a1 or Atp10a

936. Phosphatidylserine Transport by ABCa1
   atp c10h12n5o13p3 [cytosol] + h2o [cytosol] + phosphatidylserine [cytosol] → proton [cytosol] + phosphate [cytosol] + adp c10h12n5o10p2 [cytosol] + phosphatidylserine [extracellular space]
   Genes: Abca1

937. Extracellular Transport of Sphingomyeline, Active Transport
   atp c10h12n5o13p3 [cytosol] + h2o [cytosol] + sphingomyelin betaine [cytosol] → proton [cytosol] + phosphate [cytosol] + adp c10h12n5o10p2 [cytosol] + sphingomyelin betaine [extracellular space]
   Genes: Abcb1 or Abcc1

938. SameRxns124
   sphingomyelin betaine [extracellular space] ⇌ sphingomyelin betaine [cytosol]

939. Ursocholic acid ABC bile acid transporter
   atp c10h12n5o13p3 [cytosol] + h2o [cytosol] + ursocholic acid; 3alpha,7beta,12alpha-trihydroxy-5beta-cholan-24-oic acid; 3alpha,7beta,12alpha-trihydroxy-5beta-cholanic acid; 7beta-hydroxyisocholic acid; 7-epicholic acid [cytosol] → proton [cytosol] + phosphate [cytosol] + adp c10h12n5o10p2 [cytosol] + ursocholic acid; 3alpha,7beta,12alpha-trihydroxy-5beta-cholan-24-oic acid; 3alpha,7beta,12alpha-trihydroxy-5beta-cholanic acid; 7beta-hydroxyisocholic acid; 7-epicholic acid [extracellular space]
   Genes: Abcc3 or Abcb11 or Abcc2 or Abcc4

940. Ursocholic acid transport via sodium cotransport
   2 sodium [extracellular space] + ursocholic acid; 3alpha,7beta,12alpha-trihydroxy-5beta-cholan-24-oic acid; 3alpha,7beta,12alpha-trihydroxy-5beta-cholanic acid; 7beta-hydroxyisocholic acid; 7-epicholic acid [extracellular space] → 2 sodium [cytosol] + ursocholic acid; 3alpha,7beta,12alpha-trihydroxy-5beta-cholan-24-oic acid; 3alpha,7beta,12alpha-trihydroxy-5beta-cholanic acid; 7beta-hydroxyisocholic acid; 7-epicholic acid [cytosol]
   Genes: Slc10a1 or Slc10a2

941. Zinc (Zn2+)-Iron (Fe2+) Permease (ZIP), TCDB:2.A.55.2.3
   proton [extracellular space] + zinc [extracellular space] → proton [cytosol] + zinc [cytosol]
   Genes: Slc39a12 or Slc39a4 or Slc30a8 or Slc30a10 or Slc39a13 or Slc39a8 or Slc39a14 or Slc11a1 or Slc39a9 or Slc39a6 or Slc39a5 or Slc39a3 or Slc39a11 or Slc39a10 or Slc39a1 or Slc30a9

942. Zinc extracellular transport
   zinc [cytosol] → zinc [extracellular space]
   Genes: Slc30a4 or Slc30a1

Subsystem: TRANSPORT, EXTRACELLULAR